model_modified (SysBioChalmers/EnzymeConstrained_humanModels), a genome-scale metabolic model of Homo sapiens: subsystems with one or two reactions

- CO2 + H2O <-> carbonate in the extracellular. HMR_5407 (EC 4.2.1.1), encoded by CA12 or CA2 or CA9 or NAE1 or CA5B or CA13. PMID 10938543, 11493685, 12713833, 12747791, 14640555, 17259996, 17504134, 17826101, 7011879, 7672338.
Subsystem: Nitrogen metabolism

- H+ + heptadecanoyl-CoA + NADPH + O2 -> (10Z)-heptadecenoyl-CoA + 2 H2O + NADP+ in the cytosol. Stearoyl Coenzyme A 9-Desaturase (EC 1.14.19.1), encoded by SCD.
- H+ + heptadecanoyl-CoA + NADPH + O2 -> 9-heptadecenoyl-CoA + 2 H2O + NADP+ in the cytosol. Stearoyl Coenzyme A 9-Desaturase (EC 1.14.19.1), encoded by SCD.
Subsystem: Fatty acid desaturation (odd-chain)

- NADP+ [cytosol] + NADPH [nucleus] <-> NADP+ [nucleus] + NADPH [cytosol]. HMR_9725, no gene assigned.
- ATP + 0.1914 margaric acid + 0.1001 myristic acid + 0.0825 oleate + 1.0027 palmitate + 0.3868 pentadecylic acid + sn-glycerol-3-phosphate + 0.2365 stearate -> AMP + PPi + phosphatidate in the cytosol. HMR_10017, no gene assigned.
Subsystem: Artificial reactions

- 3 O2 + 2 protoporphyrinogen IX -> 6 H2O + 2 protoporphyrin in the mitochondria. Protoporphyrinogen Oxidase, Mitochondrial (EC 1.3.3.4), encoded by PPOX. PMID 8771201.
- Fe2+ + protoporphyrin -> 2 H+ + heme in the mitochondria. Ferrochelatase, Mitochondrial (EC 4.99.1.1), encoded by FECH. PMID 7983009.
Subsystem: Heme synthesis

- 5 H+ + heme + 3 NADPH + 3 O2 -> biliverdin + CO + Fe2+ + 3 H2O + 3 NADP+ in the cytosol. Heme Oxygenase 1 (EC 1.14.99.3), encoded by HMOX1 or HMOX2. PMID 16356137.
Subsystem: Heme degradation

- 1-acylglycerol-3P-LD-TG1 pool + H2O -> glycerol + H+ + R Total 2 Position in the cytosol. Lipase (EC 3.1.1.23), encoded by MGLL. PMID 9495531.
Subsystem: Triacylglycerol synthesis

- AKG + phenylalanine <-> glutamate + phenylpyruvate in the mitochondria. Phenylalanine Transaminase, Mitochondrial (EC 2.6.1.58), encoded by GOT2.
Subsystem: Phenylalanine metabolism

- ATP + cysteine + D-4-phosphopantothenate -> (R)-4-phosphopantothenoyl-cysteine + AMP + H+ + PPi in the cytosol. Phosphopantothenate-Cysteine Ligase (EC 3.1.3.4), encoded by PPCS.
Subsystem: CoA synthesis

- 10 CoA + 10 H2O + 10 NAD+ + 10 O2 + tricosanoyl-CoA -> 10 acetyl-CoA + 10 H+ + 10 H2O2 + 10 NADH + propanoyl-CoA in the peroxisome. HMR 3056, no gene assigned. PMID 16756494.
Subsystem: Beta oxidation of odd-chain fatty acids (peroxisomal)